# Cardiolipin Biosynthesis CL(a-15:0/17:0/17:0/23:0) (SMP0664930)

Organism: Rattus norvegicus
Category: Metabolite Pathway / Metabolic
Propagated by homology from SMP0224418

## Summary
Cardiolipin (CL) is an important component of the inner mitochondrial membrane where it constitutes about 20% of the total lipid composition. It is essential for the optimal function of numerous enzymes that are involved in mitochondrial energy metabolism (Wikipedia). Cardiolipin biosynthesis occurs mainly in the mitochondria, but there also exists an alternative synthesis route for CDP-diacylglycerol that takes place in the endoplasmic reticulum. This second route may supplement this pathway. All membrane-localized enzymes are coloured dark green in the image. First, dihydroxyacetone phosphate (or glycerone phosphate) from glycolysis is used by the cytosolic enzyme glycerol-3-phosphate dehydrogenase [NAD(+)] to synthesize sn-glycerol 3-phosphate. Second, the mitochondrial outer membrane enzyme glycerol-3-phosphate acyltransferase esterifies an acyl-group to the sn-1 position of sn-glycerol 3-phosphate to form 1-acyl-sn-glycerol 3-phosphate (lysophosphatidic acid or LPA). Third, the enzyme 1-acyl-sn-glycerol-3-phosphate acyltransferase converts LPA into phosphatidic acid (PA or 1,2-diacyl-sn-glycerol 3-phosphate) by esterifying an acyl-group to the sn-2 position of the glycerol backbone. PA is then transferred to the inner mitochondrial membrane to continue cardiolipin synthesis. Fourth, magnesium-dependent phosphatidate cytidylyltransferase catalyzes the conversion of PA into CDP-diacylglycerol. Fifth, CDP-diacylglycerol--glycerol-3-phosphate 3-phosphatidyltransferase synthesizes phosphatidylglycerophosphate (PGP). Sixth, phosphatidylglycerophosphatase and protein-tyrosine phosphatase dephosphorylates PGP to form phosphatidylglycerol (PG). Last, cardiolipin synthase catalyzes the synthesis of cardiolipin by transferring a phosphatidyl group from a second CDP-diacylglycerol to PG. It requires a divalent metal cation cofactor.

## References
PMID 15057822, PMID 22673903, PMID 15489334, PMID 15632090